One subsystem of EMBL GEMs Campylobacter curvus 525 92, a genome-scale metabolic model of Campylobacter curvus 525 92: 5 reactions and 5 genes.
The model file names no subsystems; reactions are grouped by the subsystem or pathway that their identifiers have in BiGG, VMH, KEGG or MetaCyc, so a group may be only a fragment of its pathway.

1. Glutaminase, EC 6.3.5.5
   L-Glutamine + H2O -> L-Glutamate + Ammonium  (periplasm)
   Genes: WP_011992173.1

2. Glutamine synthetase, EC 6.3.1.2
   ATP + L-Glutamate + Ammonium -> ADP + L-Glutamine + H+ + Phosphate  (cytosol)
   Genes: WP_009651256.1

3. Glutaminase, EC 6.3.5.5
   L-Glutamine + H2O -> L-Glutamate + Ammonium  (cytosol)
   Genes: WP_009649645.1 or WP_011992173.1

4. Glutamate Decarboxylase, EC 4.1.1.15
   L-Glutamate + H+ -> 4-Aminobutanoate + CO2  (cytosol)
   Genes: speA [WP_009650414_1]

5. Glutamate dehydrogenase (NADP), EC 1.4.1.4
   L-Glutamate + H2O + NADP+ <-> 2-Oxoglutarate + H+ + NADPH + Ammonium  (cytosol)
   Genes: WP_009650722.1

Genes: WP_009651256.1, speA, WP_009650722.1, WP_009649645.1, WP_011992173.1

Subsystem: Glutamate metabolism